Naphthalene degradation in Leptotrichia buccalis (strain ATCC 14201 / DSM 1135 / JCM 12969 / NCTC 10249)
Subsystem of Path2Models BMID000000140955, a genome-scale metabolic model of Leptotrichia buccalis (strain ATCC 14201 / DSM 1135 / JCM 12969 / NCTC 10249). It holds 2 reactions and 2 genes.
The model assigns no subsystems; reactions are grouped by the KEGG pathway of their KEGG reaction, so a group may be only a fragment of its pathway. Arrows are two-way because the pipeline did not curate directions.

1. 1-hydroxymethylnaphthalene:NAD+ oxidoreductase (MNXR16994_i), EC 1.1.1.1
   H(+) + NADH(2-) + 1-naphthaldehyde ⇌ (1-naphthyl)methanol + NAD(+)  (intracellular)
   Genes: Lebu_0601 or Lebu_2076

2. (2-naphthyl)methanol:NAD+ oxidoreductase (MNXR12173_i), EC 1.1.1.1, 1.1.1.90
   H(+) + NADH(2-) + 2-naphthaldehyde ⇌ (2-naphthyl)methanol + NAD(+)  (intracellular)
   Genes: Lebu_0601 or Lebu_2076

Genes: Lebu_0601, Lebu_2076